A KEGG organism pathway
Organism: Rickettsia prowazekii Breinl (Prokaryotes > Bacteria > Alphaproteobacteria > Rickettsia)
Genes are placed on KEGG's reference pathway by orthology. The organism may not use every step.

## Reaction sequence 1
Step 1: Oxaloacetate + Acetyl-CoA => Citrate. Citrate + CoA <=> Acetyl-CoA + H2O + Oxaloacetate (R00351, EC 2.3.3.1). Catalysed by citrate synthase: H375_6740.
Step 2: Citrate => Isocitrate. Citrate <=> cis-Aconitate + H2O (R01325, EC 4.2.1.3). Catalysed by aconitate hydratase A / 2-methylisocitrate dehydratase: H375_7240. Then: Isocitrate <=> cis-Aconitate + H2O (R01900, EC 4.2.1.3). Catalysed by aconitate hydratase A / 2-methylisocitrate dehydratase: H375_7240. Alternatively: Citrate <=> Isocitrate (R01324, EC 4.2.1.3). Catalysed by aconitate hydratase A / 2-methylisocitrate dehydratase: H375_7240.
Step 3: Isocitrate => 2-Oxoglutarate. Isocitrate + NADP+ <=> Oxalosuccinate + NADPH + H+ (R01899, EC 1.1.1.42). Catalysed by isocitrate dehydrogenase: H375_3510. Then: Oxalosuccinate <=> 2-Oxoglutarate + CO2 (R00268, EC 1.1.1.42). Catalysed by isocitrate dehydrogenase: H375_3510. Alternatively: Isocitrate + NADP+ <=> 2-Oxoglutarate + CO2 + NADPH + H+ (R00267, EC 1.1.1.42). Catalysed by isocitrate dehydrogenase: H375_3510.

## Reaction sequence 2 (genes listed for only part of it)
Step 1: L-Aspartate => 4-Phospho-L-aspartate. ATP + L-Aspartate <=> ADP + 4-Phospho-L-aspartate (R00480, EC 2.7.2.4). Catalysed by aspartate kinase: H375_7710.
Step 2: 4-Phospho-L-aspartate => L-Aspartate 4-semialdehyde. L-Aspartate 4-semialdehyde + Orthophosphate + NADP+ <=> 4-Phospho-L-aspartate + NADPH + H+ (R02291, EC 1.2.1.11). Catalysed by aspartate-semialdehyde dehydrogenase: H375_2970.
Step 3: L-Aspartate 4-semialdehyde => (2S,4S)-4-Hydroxy-2,3,4,5-tetrahydrodipicolinate. L-Aspartate 4-semialdehyde + Pyruvate <=> (2S,4S)-4-Hydroxy-2,3,4,5-tetrahydrodipicolinate + H2O (R10147, EC 4.3.3.7). Catalysed by 4-hydroxy-tetrahydrodipicolinate synthase: H375_1800.
Step 4: (2S,4S)-4-Hydroxy-2,3,4,5-tetrahydrodipicolinate => 2,3,4,5-Tetrahydrodipicolinate. 2,3,4,5-Tetrahydrodipicolinate + NAD+ + H2O <=> (2S,4S)-4-Hydroxy-2,3,4,5-tetrahydrodipicolinate + NADH + H+ (R04198, EC 1.17.1.8). Catalysed by 4-hydroxy-tetrahydrodipicolinate reductase: H375_4790. Alternatively: 2,3,4,5-Tetrahydrodipicolinate + NADP+ + H2O <=> (2S,4S)-4-Hydroxy-2,3,4,5-tetrahydrodipicolinate + NADPH + H+ (R04199, EC 1.17.1.8). Catalysed by 4-hydroxy-tetrahydrodipicolinate reductase: H375_4790.
Step 5: 2,3,4,5-Tetrahydrodipicolinate => N-Succinyl-2-L-amino-6-oxoheptanedioate. Succinyl-CoA + 2,3,4,5-Tetrahydrodipicolinate + H2O <=> CoA + N-Succinyl-2-L-amino-6-oxoheptanedioate (R04365, EC 2.3.1.117). Catalysed by 2,3,4,5-tetrahydropyridine-2,6-dicarboxylate N-succinyltransferase: H375_4280.
Step 6: N-Succinyl-2-L-amino-6-oxoheptanedioate => N-Succinyl-LL-2,6-diaminoheptanedioate. Reaction R04475. No gene is listed for this step.
Step 7: N-Succinyl-LL-2,6-diaminoheptanedioate => LL-2,6-Diaminoheptanedioate. N-Succinyl-LL-2,6-diaminoheptanedioate + H2O <=> Succinate + LL-2,6-Diaminoheptanedioate (R02734, EC 3.5.1.18). Catalysed by succinyl-diaminopimelate desuccinylase: H375_6410.
Step 8: LL-2,6-Diaminoheptanedioate <=> meso-2,6-Diaminoheptanedioate (R02735, EC 5.1.1.7). Catalysed by diaminopimelate epimerase: H375_1940.
Step 9: meso-2,6-Diaminoheptanedioate => L-Lysine. Reaction R00451. No gene is listed for this step.

## Further reactions
3-Methyl-2-oxobutanoic acid <=> L-Valine. L-Valine + 2-Oxoglutarate <=> 3-Methyl-2-oxobutanoic acid + L-Glutamate (R01214, EC 2.6.1.42). Catalysed by branched-chain amino acid aminotransferase: H375_1810.
(S)-3-Methyl-2-oxopentanoic acid <=> L-Isoleucine. L-Isoleucine + 2-Oxoglutarate <=> (S)-3-Methyl-2-oxopentanoic acid + L-Glutamate (R02199, EC 2.6.1.42). Catalysed by branched-chain amino acid aminotransferase: H375_1810.
L-Methionine => S-Adenosyl-L-methionine. Orthophosphate + Diphosphate + S-Adenosyl-L-methionine <=> ATP + L-Methionine + H2O (R00177, EC 2.5.1.6). Catalysed by S-adenosylmethionine synthetase: H375_7460.
D-Ribulose 5-phosphate <=> D-Ribose 5-phosphate. D-Ribose 5-phosphate <=> D-Ribulose 5-phosphate (R01056, EC 5.3.1.6). Catalysed by ribose 5-phosphate isomerase B: H375_3150.
Phenylpyruvate => L-Phenylalanine. L-Phenylalanine + 2-Oxoglutarate <=> Phenylpyruvate + L-Glutamate (R00694, EC 2.6.1.1). Catalysed by aspartate aminotransferase: H375_5400.
3-(4-Hydroxyphenyl)pyruvate => L-Tyrosine. L-Tyrosine + 2-Oxoglutarate <=> 3-(4-Hydroxyphenyl)pyruvate + L-Glutamate (R00734, EC 2.6.1.1). Catalysed by aspartate aminotransferase: H375_5400.
L-Aspartate <=> Oxaloacetate. L-Aspartate + 2-Oxoglutarate <=> Oxaloacetate + L-Glutamate (R00355, EC 2.6.1.1). Catalysed by aspartate aminotransferase: H375_5400.
L-Glutamate => L-Glutamine. ATP + L-Glutamate + Ammonia <=> ADP + Orthophosphate + L-Glutamine (R00253, EC 6.3.1.2). Catalysed by glutamine synthetase: H375_1160.
Glycine <=> L-Serine. 5,10-Methylenetetrahydrofolate + Glycine + H2O <=> Tetrahydrofolate + L-Serine (R00945, EC 2.1.2.1). Catalysed by glycine hydroxymethyltransferase: H375_7820.
L-Leucine <=> 4-Methyl-2-oxopentanoate. L-Leucine + 2-Oxoglutarate <=> 4-Methyl-2-oxopentanoate + L-Glutamate (R01090, EC 2.6.1.42). Catalysed by branched-chain amino acid aminotransferase: H375_1810.

Name of this pathway: Biosynthesis of amino acids - Rickettsia prowazekii Breinl
KEGG pathway rpl01230
Class: Pathway map

This map presents a modular architecture of the biosynthesis pathways of twenty amino acids, which may be viewed as consisting of the core part and its extensions. The core part is the KEGG module for conversion of three-carbon compounds from glyceraldehyde-3P to pyruvate, together with the pathways around serine and glycine. This KEGG module is the most conserved one in the KEGG MODULE database and is found in almost all the completely sequenced genomes. The extensions are the pathways containing the reaction modules RM001, RM033, RM032, and RM002 for biosynthesis of branched-chain amino acids (left) and basic amino acids (bottom), and the pathways for biosynthesis of histidine and aromatic amino acids (top right). It is interesting to note that the so-called essential amino acids that cannot be synthesized in human and other organisms generally appear in these extensions. Furthermore, the bottom extension of basic amino acids appears to be most divergent containing multiple pathways for lysine biosynthesis and multiple gene sets for arginine biosynthesis.

## Modules complete in this genome
Citrate cycle, first carbon oxidation, oxaloacetate => 2-oxoglutarate (M00010)
